# beta-Lactam resistance - Francisella sp. LA112445
KEGG pathway frl01501
Organism: Francisella sp. LA112445 (Prokaryotes > Bacteria > other Gammaproteobacteria > Francisella)
Genes are placed on KEGG's reference pathway by orthology. The organism may not use every step.
Class: Human Diseases > Drug resistance: antimicrobial

The beta-lactam antibiotics are the most widely used group of antibiotics, which exert their effect by interfering with the structural crosslinking of peptidoglycans in bacterial cell walls. Over the past decades, a rapid increase in the number of beta-lactam-resistant clinical isolates is observed. Bacterial resistance to beta-lactam antibiotics can be achieved by any of the following strategies: producing inactivating enzymes called beta-lactamases, altering the beta-lactam targets of penicillin-binding proteins (PBPs), reducing transport of beta-lactams into the periplasmic space via changes in porins, and using the mechanisms for exclusion of beta-lactams by way of efflux pumps. Resistance may result from intrinsic properties of organisms, through gene mutations, and through plasmid- and transposon-specified genes.

Interactions and regulation (reference wiring, genes placed by orthology)
* bla inhibits beta-Lactam antibiotics.
* beta-Lactam antibiotics inhibits FIP56_03470 [ftsI] and the complex of FIP56_09180 [acrB] + FIP56_02215 [acrA]/FIP56_09175 [acrA] + FIP56_09700 [tolC]/FIP56_03755 [oprM].
* beta-Lactam antibiotics indirectly activates FIP56_09345 [ampG] and FIP56_05290 [oppA] group (FIP56_05290 [oppA], FIP56_05285 [oppB], FIP56_05280 [oppC], FIP56_05275 [oppD], FIP56_05270 [oppF]).
* FIP56_05290 [oppA] group indirectly activates FIP56_05480 [nagZ].
* FIP56_09345 [ampG] indirectly activates FIP56_05480 [nagZ].

Genes
* FIP56_09345: AmpG family muropeptide MFS transporter [K08218]
* FIP56_05480: glycoside hydrolase family 3 protein [K01207; EC 3.2.1.52]
* FIP56_05290: peptide ABC transporter substrate-binding protein [K15580]
* FIP56_05285: ABC transporter permease subunit [K15581]
* FIP56_05280: ABC transporter permease subunit [K15582]
* FIP56_05275: ATP-binding cassette domain-containing protein [K15583]
* FIP56_05270: dipeptide ABC transporter ATP-binding protein [K10823]
* bla (FIP56_04585): class A beta-lactamase [K17836; EC 3.5.2.6]
* FIP56_02215: efflux RND transporter periplasmic adaptor subunit [K03585]
* FIP56_09175: efflux RND transporter periplasmic adaptor subunit [K03585]
* FIP56_09180: multidrug efflux protein [K18138]
* FIP56_03755: TolC family protein [K18139]
* FIP56_09700: hypothetical protein [K12340]
* FIP56_03470: penicillin-binding protein 2 [K03587; EC 3.4.16.4]
